EMBL GEMs Neisseria sicca FDAARGOS 260: genome-scale metabolic model of Neisseria sicca FDAARGOS 260
Built automatically with CarveMe from the RefSeq genome (Machado et al. 2018, PMID 30192979).

The model has 1419 reactions, 1033 metabolites and 603 genes. Metabolites by compartment: cytosol 730, periplasm 180, extracellular space 123.
The model file names no subsystems; reactions are grouped by the subsystem or pathway that their identifiers have in BiGG, VMH, KEGG or MetaCyc, so a group may be only a fragment of its pathway.

Subsystems (reactions, genes):
- Glycerophospholipid metabolism: 156, 18
- Cofactor and Prosthetic Group Biosynthesis: 136, 114
- Exchange and demand reactions: 126, 0
- Cell Envelope Biosynthesis: 117, 32
- Transport, Inner Membrane: 106, 35
- Nucleotide Salvage Pathway: 79, 38
- Transport, Outer Membrane Porin: 62, 3
- Transport: 56, 61
- Lipopolysaccharide Biosynthesis / Recycling: 42, 23
- Alternate Carbon Metabolism: 34, 27
- Transport, extracellular: 34, 19
- Arginine and proline metabolism: 33, 25
- Murein Recycling: 28, 20
- Inorganic Ion Transport and Metabolism: 26, 16
- Purine and Pyrimidine Biosynthesis: 23, 20
- Membrane Lipid Metabolism: 22, 13
- Methionine Metabolism: 22, 9
- Glycolysis / Gluconeogenesis: 21, 28
- Tyrosine, Tryptophan, and Phenylalanine Metabolism: 19, 20
- Valine, leucine, and isoleucine metabolism: 17, 13
- Transport, Outer Membrane: 16, 3
- Oxidative Phosphorylation: 16, 18
- Folate Metabolism: 14, 15
- Citric Acid Cycle: 13, 17
- Threonine and Lysine Metabolism: 12, 13
- Pentose phosphate pathway: 12, 11
- Murein Biosynthesis: 12, 6
- Cysteine Metabolism: 11, 15
- Pyruvate metabolism: 10, 12
- Histidine metabolism: 10, 11
- Glycine and Serine Metabolism: 9, 8
- Lysine metabolism: 8, 6
- Alanine and Aspartate Metabolism: 7, 8
- Sulfur metabolism: 5, 4
- Reactions with no subsystem: 5, 5
- Vitamins and Cofactor Biosynthesis: 4, 4
- Fatty Acid Metabolism: 4, 0
- Glutamate metabolism: 4, 4
- Methylglyoxal Metabolism: 4, 2
- Anaplerotic Reactions: 4, 4
- NAD Metabolism: 4, 2
- Folate biosynthesis: 3, 3
- Polyprenyl Metabolism: 3, 2
- Fatty acid activation: 3, 1
- Fructose and mannose metabolism: 3, 2
- Central Metabolism: 3, 2
- Glyoxylate and dicarboxylate metabolism: 3, 2
- Nitrogen metabolism: 3, 3
- Glycine, serine, alanine, and threonine metabolism: 3, 2
- Nucleotides and nucleic acids: 2, 1
- Nucleotides: 2, 2
- TCA cycle: 2, 3
- Aromatic Compound degradation: 2, 1
- Butanoate metabolism: 2, 4
- Pyrimidine metabolism: 2, 2
- Purine metabolism: 2, 2
- Riboflavin metabolism: 2, 3
- Energy Metabolism: 2, 1
- Galactose metabolism: 2, 0
- Glyoxylate Metabolism: 2, 1
- Biomass and maintenance functions: 2, 3
- Gluconeogenesis: 2, 2
- Respiration: 2, 2
- Amino acids and related molecules: 2, 1
- Urea cycle and metabolism of amino groups: 1, 1
- Aminosugars metabolism: 1, 0
- Purine metabolism (De novo): 1, 2
- Fatty Acid Degradation: 1, 1
- Glycerolipid metabolism: 1, 1
- Glutathione metabolism: 1, 0
- 1 2 Propanediol Catabolism: 1, 0
- Starch and sucrose metabolism: 1, 1
- Other: 1, 0
- Amino Acid Metabolism: 1, 1
- Photorespiration/Glyoxylate Degredation: 1, 1
- Aromatic Acid Breakdown: 1, 0
- Carbohydrates and related molecules: 1, 1
- Vitamin B6 metabolism: 1, 2
- Pyridoxine Metabolism: 1, 1
- Secondary transporters: 1, 0
- Glycine, serine and threonine metabolism: 1, 1
- Oxidoreduction of electron transfer metabolites: 1, 1
- FUM transport: 1, 1
- Lipopolysaccharide biosynthesis: 1, 1
- Cofactor and Prosthetic Group Metabolism: 1, 2
- Tryptophan metabolism: 1, 1

Biomass reaction Biomass reaction: 0.000215957 10-Formyltetrahydrofolate + 0.497466 L-Alanine + 0.000215957 S-Adenosyl-L-methionine + 0.286451 L-Arginine + 0.233442 L-Asparagine + 0.233442 L-Aspartate + 52.4155 ATP + 0.00504062 Calcium + 0.00504062 Chloride + 0.000557809 Coenzyme A + 9.68419e-05 Co2+ + 0.129292 CTP + 0.000686609 Cu2+ + 0.0886878 L-Cysteine + 0.0253397 DATP + 0.0261638 DCTP + 0.0261638 DGTP + 0.0253397 DTTP + 0.000215957 Flavin adenine dinucleotide oxidized + 0.00650293 Fe2+ + 0.00756142 Fe3+ + 0.254849 L-Glutamine + 0.254849 L-Glutamate + 0.59329 Glycine + 0.208303 GTP + 47.0666 H2O + 0.0917461 L-Histidine + 0.281354 L-Isoleucine + 0.189029 Potassium + 0.436303 L-Leucine + 0.332324 L-Lysine + 0.148832 L-Methionine + 0.00840103 Magnesium + 0.000215957 5,10-Methylenetetrahydrofolate + 0.000669178 Mn2+ + 9.68419e-05 Menaquinol 8 + 0.00177318 Nicotinamide adenine dinucleotide + 0.000432883 Nicotinamide adenine dinucleotide phosphate + 0.179414 L-Phenylalanine + 0.214074 L-Proline + 0.000215957 Pyridoxal 5'-phosphate + 0.000215957 Riboflavin + 0.208977 L-Serine + 0.004201 Sulfate + 0.000215957 5,6,7,8-Tetrahydrofolate + 0.000215957 Thiamine diphosphate + 0.245675 L-Threonine + 0.0550478 L-Tryptophan + 0.133541 L-Tyrosine + 0.0968419 Undecaprenyl-diphospho-N-acetylmuramoyl-(N-acetylglucosamine)-L-ala-D-glu-meso-2,6-diaminopimeloyl-D-ala-D-ala + 0.139553 UTP + 0.409798 L-Valine + 0.000330231 Zinc => 52.2462 ADP + 52.2462 H+ + 52.242 Phosphate + 0.749462 Diphosphate